Arginine and proline metabolism in Acidaminococcus sp BV3L6
Subsystem of AGORA2 Acidaminococcus sp BV3L6, a genome-scale metabolic model of Acidaminococcus sp BV3L6, version 2.01. It holds 12 reactions and 14 genes.

reaction | equation | compartment | EC | gene rule | PMID
5-deoxyadenosine nuclosidase | 5-Deoxyadenosine + H2O -> 5-deoxyribose + Adenine | cytosol | - | - | -
acetylglutamate kinase | N-acetyl-L-glutamate(2-) + ATP -> N-acetyl-L-gamma-glutamyl phosphate(3-) + ADP | cytosol | 2.7.2.8 | HMPREF1246_RS02275 | -
acetylornithine transaminase | N(2)-acetyl-L-ornithine + 2-Oxoglutarate <-> 2-acetamido-5-oxopentanoate + L-glutamate | cytosol | 2.6.1.11 | HMPREF1246_RS02270 | -
glutamate 5-kinase | ATP + L-glutamate -> ADP + L-Glutamate 5-phosphate | cytosol | 2.7.2.11 | HMPREF1246_RS00805 | -
Glutamate-5-semialdehyde dehydrogenase, reversible | L-Glutamate 5-phosphate + H+ + NADPH <-> L-Glutamate 5-semialdehyde + NADP+ + phosphate | cytosol | 1.2.1.41 | HMPREF1246_RS00800 | -
allophanate hydrolase | Allophanate + H2O + 3 H+ -> 2 CO2 + 2 Ammonium | cytosol | 3.5.1.54 | unknown gene and HMPREF1246_RS00770 | -
arginine decarboxylase | L-arginine + H+ -> agmatinium(2+) + CO2 | cytosol | 4.1.1.19 | HMPREF1246_RS03415 | -
L-Erythro-4-Hydroxyglutamate:2-Oxoglutarate Aminotransferase | 2-Oxoglutarate + erythro-4-hydroxy-L-glutamate(1-) -> 4-hydroxy-2-oxoglutarate(2-) + L-glutamate | cytosol | 2.6.1.1 | HMPREF1246_RS05120 or HMPREF1246_RS09190 or HMPREF1246_RS05110 or HMPREF1246_RS03180 or HMPREF1246_RS08080 | -
methylthioadenosine nucleosidase | 5-Methylthioadenosine + H2O -> 5-Methylthio-D-ribose + Adenine | cytosol | 3.2.2.16 | HMPREF1246_RS00905 and HMPREF1246_RS00905 | -
5-Methylthioadenosine Phosphorylase | 5-Methylthioadenosine + phosphate -> 5-Methylthio-5-deoxy-D-ribose 1-phosphate + Adenine | cytosol | 2.4.2.28 | HMPREF1246_RS02945 | -
L-ProlineNADP+ 5-oxidoreductase | NADP+ + L-proline <-> 1-Pyrroline-5-carboxylate + 2 H+ + NADPH | cytosol | 1.5.1.2 | HMPREF1246_RS05425 | -
L-ProlineNAD+ 5-Oxidoreductase | NAD+ + L-proline -> 1-Pyrroline-5-carboxylate + 2 H+ + NADH | cytosol | 1.5.1.2, 1.5.99.8 | HMPREF1246_RS05425 | -